AGORA2 Staphylococcus aureus M0943: Fatty acid oxidation
Organism: Staphylococcus aureus M0943
9 reactions and 8 genes.

1. acetyl-CoA C-acyltransferase (butanoyl-CoA) (r) (ACACT2r), EC 2.3.1.16
   Acetyl-CoA + Butanoyl-CoA <=> 3-Oxohexanoyl-CoA + CoA  (cytosol)
   Genes: (U3Q_RS06565 or U3Q_RS04915 or U3Q_RS05515) or (U3Q_RS06565 or U3Q_RS05515)
   MetaNetX MNXR343

2. acetyl-CoA C-acyltransferase (hexanoyl-CoA) (r) (ACACT3r), EC 2.3.1.16
   Acetyl-CoA + Hexanoyl-CoA (n-C6:0CoA) <=> 3-Oxooctanoyl-CoA + CoA  (cytosol)
   Genes: U3Q_RS05515 or U3Q_RS04915 or U3Q_RS06565
   MetaNetX MNXR344

3. acetyl-CoA C-acyltransferase (octanoyl-CoA) (r) (ACACT4r), EC 2.3.1.16
   Acetyl-CoA + Octanoyl-CoA (n-C8:0CoA) <=> 3-Oxodecanoyl-CoA + CoA  (cytosol)
   Genes: U3Q_RS04915 or U3Q_RS05515 or U3Q_RS06565
   MetaNetX MNXR345

4. acetyl-CoA C-acyltransferase (decanoyl-CoA) (r) (ACACT5r), EC 2.3.1.16
   Acetyl-CoA + Decanoyl-CoA (n-C10:0CoA) <=> 3-Oxododecanoyl-CoA + CoA  (cytosol)
   Genes: U3Q_RS04915 or U3Q_RS05515 or U3Q_RS06565
   MetaNetX MNXR346

5. acetyl-CoA C-acyltransferase (dodecanoyl-CoA) (r) (ACACT6r), EC 2.3.1.16
   Acetyl-CoA + Dodecanoyl-CoA (n-C12:0CoA) <=> 3-Oxotetradecanoyl-CoA + CoA  (cytosol)
   Genes: U3Q_RS06565 or U3Q_RS04915 or U3Q_RS05515
   MetaNetX MNXR347

6. acetyl-CoA C-acyltransferase (tetradecanoyl-CoA) (r) (ACACT7r), EC 2.3.1.16
   Acetyl-CoA + Tetradecanoyl-CoA (n-C14:0CoA) <=> 3-oxopalmitoyl-CoA(4-) + CoA  (cytosol)
   Genes: U3Q_RS06565 or U3Q_RS05515 or U3Q_RS04915
   MetaNetX MNXR348

7. Acetyl Coenzyme A Carboxylase (ACCOAC), EC 6.4.1.2
   Acetyl-CoA + ATP + Bicarbonate => ADP + H+ + Malonyl-CoA + phosphate  (cytosol)
   Genes: U3Q_RS11395 or U3Q_RS11400
   Rhea 11311; KEGG R00742; MetaNetX MNXR95219

8. Malonyl Coenzyme A-Acp Transacylase (MCOATA), EC 2.3.1.85
   acyl carrier protein + Malonyl-CoA <=> CoA + Malonyl-[acyl-carrier protein]  (cytosol)
   Genes: U3Q_RS09550
   MetaNetX MNXR35619

9. Acetyl Coenzyme A Acp Transacylase (ACOATA), EC 2.3.1.38
   acyl carrier protein + Acetyl-CoA <=> Acetyl-ACP + CoA  (cytosol)
   Genes: U3Q_RS08330 and U3Q_RS08335
   MetaNetX MNXR35617

Genes: U3Q_RS06565, U3Q_RS04915, U3Q_RS05515, U3Q_RS11395, U3Q_RS11400, U3Q_RS08330, U3Q_RS08335, U3Q_RS09550